B_longum_NCC2705 (cumbof/muODE): threo-tetrahydrobiopterin biosynthesis
Organism: an organism or community that the file does not name
5 reactions and 1 gene.

1. GTP 7,8-8,9-dihydrolase (rxn00299_c0), EC 3.5.4.16
   H2O + GTP -> 2 H+ + Formate + 7,8-Dihydroneopterin 3'-triphosphate  (cytosol)
   Genes: NC_004307_2_1704
   KEGG R00424; MetaNetX MNXR100453

2. formamidopyrimidine nucleoside triphosphate amidohydrolase (rxn03419_c0), EC 3.5.4.16
   H2O + Formamidopyrimidine nucleoside triphosphate <-> H+ + Formate + 2,5-Diaminopyrimidine nucleoside triphosphate  (cytosol)
   Genes: NC_004307_2_1704
   MetaNetX MNXR105382

3. 2,5-Diaminopyrimidine nucleoside triphosphate mutase (rxn03421_c0), EC 3.5.4.16
   2,5-Diaminopyrimidine nucleoside triphosphate <-> 2,5-Diamino-6-(5'-triphosphoryl-3',4'-trihydroxy-2'-oxopentyl)- amino-4-oxopyrimidine  (cytosol)
   Genes: NC_004307_2_1704
   KEGG R05048; MetaNetX MNXR105383

4. 2-Amino-4-hydroxy-6-(erythro-1,2,3-trihydroxypropyl) dihydropteridine triphosphate hydrolase (rxn03174_c0), EC 3.5.4.16
   2,5-Diamino-6-(5'-triphosphoryl-3',4'-trihydroxy-2'-oxopentyl)- amino-4-oxopyrimidine -> H2O + 7,8-Dihydroneopterin 3'-triphosphate  (cytosol)
   Genes: NC_004307_2_1704
   KEGG R04639; MetaNetX MNXR105370

5. GTP 8,9-hydrolase (rxn00302_c0), EC 3.5.4.16
   H2O + GTP -> H+ + Formamidopyrimidine nucleoside triphosphate  (cytosol)
   Genes: NC_004307_2_1704
   MetaNetX MNXR105308